Pyruvate metabolism in Lacticaseibacillus rhamnosus GG
Subsystem of Lactobacillus rhamnosus GG ATCC 53103 (Tjmoutinho/Lactobacillus), a genome-scale metabolic model of Lacticaseibacillus rhamnosus GG. It holds 10 reactions and 19 genes.
The model file names no subsystems; reactions are grouped by the subsystem or pathway that their identifiers have in BiGG, VMH, KEGG or MetaCyc, so a group may be only a fragment of its pathway.

reaction | equation | compartment | EC | gene rule | PMID
(R)-Lactate:ferricytochrome-c 2-oxidoreductase | 2 Cytochrome c3+ + D-Lactate <=> Pyruvate + 2 H+ + 2 Cytochrome c2+ | cytosol | 1.1.2.4 | 568703_._30_._peg_._162 or 568703_._30_._peg_._2174 | -
Pyruvate:oxygen 2-oxidoreductase (phosphorylating) | O2 + Phosphate + Pyruvate + H+ => CO2 + H2O2 + Acetylphosphate | cytosol | 1.2.3.3 | 568703_._30_._peg_._1841 or 568703_._30_._peg_._2156 | -
(R)-Lactate:NAD+ oxidoreductase | NAD + D-Lactate <=> NADH + Pyruvate + H+ | cytosol | 1.1.1.28 | (568703_._30_._peg_._162 or 568703_._30_._peg_._2174) or (568703_._30_._peg_._162 or 568703_._30_._peg_._2174) | -
(S)-Lactate:ferricytochrome-c 2-oxidoreductase | 2 Cytochrome c3+ + L-Lactate <=> Pyruvate + 2 H+ + 2 Cytochrome c2+ | cytosol | 1.1.2.3 | 568703_._30_._peg_._1318 or 568703_._30_._peg_._2531 or 568703_._30_._peg_._2601 or 568703_._30_._peg_._607 | -
ATP:pyruvate,phosphate phosphotransferase | ATP + Phosphate + Pyruvate <=> PPi + AMP + Phosphoenolpyruvate + 2 H+ | cytosol | 2.7.9.1 | 568703_._30_._peg_._2363 | -
Acetyl-CoA:formate C-acetyltransferase | Acetyl-CoA + Formate <=> CoA + Pyruvate | cytosol | 2.3.1.54 | 568703_._30_._peg_._1416 or 568703_._30_._peg_._1417 | -
oxaloacetate carboxy-lyase (pyruvate-forming) | Oxaloacetate + H+ => CO2 + Pyruvate | cytosol | 1.1.1.38, 1.1.1.40, 4.1.1.112 | 568703_._30_._peg_._1917 or 568703_._30_._peg_._1926 or 568703_._30_._peg_._1925 or 568703_._30_._peg_._1497 | -
(S)-malate:NAD+ oxidoreductase (decarboxylating) | NAD + L-Malate => NADH + CO2 + Pyruvate | cytosol | 1.1.1.38, 1.1.1.39 | 568703_._30_._peg_._732 | -
(S)-Malate:NADP+ oxidoreductase(oxaloacetate-decarboxylating) | NADP + L-Malate => NADPH + CO2 + Pyruvate | cytosol | 1.1.1.40 | 568703_._30_._peg_._2895 or 568703_._30_._peg_._2896 | -
(S)-lactate acetaldehyde-lyase (formate-forming) | L-Lactate <=> Formate + Acetaldehyde | cytosol | 4.1.2.36 | 568703_._30_._peg_._321 | -

Genes: 568703_._30_._peg_._1841, 568703_._30_._peg_._2156, 568703_._30_._peg_._162, 568703_._30_._peg_._2174, 568703_._30_._peg_._1917, 568703_._30_._peg_._1926, 568703_._30_._peg_._1925, 568703_._30_._peg_._1497, 568703_._30_._peg_._1318, 568703_._30_._peg_._2531, 568703_._30_._peg_._2601, 568703_._30_._peg_._607, 568703_._30_._peg_._2363, 568703_._30_._peg_._732, 568703_._30_._peg_._2895, 568703_._30_._peg_._2896, 568703_._30_._peg_._321, 568703_._30_._peg_._1416, 568703_._30_._peg_._1417